HOT1A3_RAST_annotation_gapfill_model_SEED_model (wosnat/HOT1A3-model): Synthesis and degradation of ketone bodies
Organism: an organism or community that the file does not name
3 reactions and 4 genes.
The model file names no subsystems; reactions are grouped by the subsystem or pathway that their identifiers have in BiGG, VMH, KEGG or MetaCyc, so a group may be only a fragment of its pathway.

1. 3 Hydroxybutanoate NAD plus oxidoreductase, EC 1.1.1.30
   NAD + (R)-3-Hydroxybutanoate <-> NADH + H+ + Acetoacetate  (cytosol_0)
   Genes: ACZ81_RS07005

2. succinyl CoA acetoacetate CoA transferase, EC 2.8.3.5
   Succinyl-CoA + Acetoacetate <-> Succinate + Acetoacetyl-CoA  (cytosol_0)
   Genes: ACZ81_RS10085 or ACZ81_RS10090

3. S 3 hydroxy 3 methylglutaryl CoA acetoacetate lyase acetyl CoA forming, EC 4.1.3.4
   HMG-CoA <-> Acetyl-CoA + Acetoacetate  (cytosol_0)
   Genes: ACZ81_RS08250

Genes: ACZ81_RS10085, ACZ81_RS10090, ACZ81_RS07005, ACZ81_RS08250